One subsystem of Shewanella_sp._MR-4_SEED_model (yw595/SEED), a genome-scale metabolic model of Shewanella sp.: 13 reactions and 13 genes.

1. S-Adenosyl-L-methionine:uroporphyrin-III C-methyltransferase, EC 4.99.1.4
   2 H+ + Siroheme <=> Sirohydrochlorin + Fe2+  (cytosol)
   Genes: peg.1322

2. S-Adenosyl-L-methionine:uroporphyrin-III C-methyltransferase, EC 1.3.1.76
   NAD + Precorrin 2 <=> NADH + H+ + Sirohydrochlorin  (cytosol)
   Genes: (peg.1322) or (peg.2913)

3. Protoporphyrin ferro-lyase, EC 4.99.1.1
   Protoporphyrin + Fe2+ <=> Heme + 2 H+  (cytosol)
   Genes: (peg.1143) or (peg.2135)

4. L-glutamate-semialdehyde: NADP+, EC 1.2.1.70
   NADPH + H+ + L-Glutamyl-tRNA-Glu <=> NADP + L-Glutamate1-semialdehyde + tRNA-Glu  (cytosol)
   Genes: peg.3007

5. (S)-4-Amino-5-oxopentanoate 4,5-aminomutase, EC 5.4.3.8
   5-Aminolevulinate <=> L-Glutamate1-semialdehyde  (cytosol)
   Genes: peg.2745

6. 5-Aminolevulinate hydro-lyase(adding 5-aminolevulinate and, EC 4.2.1.24
   2 5-Aminolevulinate => 2 H2O + H+ + Porphobilinogen  (cytosol)
   Genes: (peg.2078) or (peg.3368)

7. Porphobilinogen ammonia-lyase (polymerizing), EC 4.3.1.8
   H2O + 4 Porphobilinogen => 4 NH3 + Hydroxymethylbilane  (cytosol)
   Genes: peg.375

8. Hydroxymethylbilane hydro-lyase(cyclizing), EC 4.2.1.75
   Hydroxymethylbilane <=> H2O + UroporphyrinogenIII  (cytosol)
   Genes: peg.374

9. Uroporphyrinogen-III carboxy-lyase, EC 4.1.1.37
   4 H+ + UroporphyrinogenIII <=> 4 CO2 + CoproporphyrinogenIII  (cytosol)
   Genes: peg.425

10. Coproporphyrinogen:oxygen oxidoreductase(decarboxylating), EC 1.3.3.3
   O2 + 2 H+ + CoproporphyrinogenIII <=> 2 H2O + 2 CO2 + ProtoporphyrinogenIX  (cytosol)
   Genes: peg.35

11. coproporphyrinogen-III:S-adenosyl-L-methionine, EC 1.3.99.22
   2 S-Adenosyl-L-methionine + CoproporphyrinogenIII <=> 2 CO2 + 2 L-Methionine + ProtoporphyrinogenIX + 2 5'-Deoxyadenosine  (cytosol)
   Genes: peg.3713

12. S-Adenosyl-L-methionine:uroporphyrin-III C-methyltransferase, EC 2.1.1.107
   2 S-Adenosyl-L-methionine + UroporphyrinogenIII <=> 2 S-Adenosyl-homocysteine + 2 H+ + Precorrin 2  (cytosol)
   Genes: peg.2913

13. Uroporphyrinogen I carboxy-lyase, EC 4.1.1.37
   4 H+ + UroporphyrinogenI <=> 4 CO2 + CoproporphyrinogenI  (cytosol)
   Genes: peg.425

Genes: peg.1322, peg.425, peg.375, peg.3007, peg.1143, peg.2135, peg.2078, peg.3368, peg.374, peg.35, peg.2913, peg.3713, peg.2745

Subsystem: Heme and Siroheme Biosynthesis